Aminoacyl-tRNA biosynthesis - Bifidobacterium animalis subsp. lactis B420
KEGG pathway blw00970
Organism: Bifidobacterium animalis subsp. lactis B420 (Prokaryotes > Bacteria > Actinomycetota > Bifidobacterium)
Projected from a reference pathway through KEGG orthologs, so not all of it need apply to this organism.
Class: Genetic Information Processing > Translation

## Reactions
  L-Tyrosine => L-Tyrosyl-tRNA(Tyr). ATP + L-Tyrosine + tRNA(Tyr) <=> AMP + Diphosphate + L-Tyrosyl-tRNA(Tyr) (R02918, EC 6.1.1.1). Catalysed by tyrosyl-tRNA synthetase: W7Y_0732.
  L-Alanine => L-Alanyl-tRNA. ATP + L-Alanine + tRNA(Ala) <=> AMP + Diphosphate + L-Alanyl-tRNA (R03038, EC 6.1.1.7). Catalysed by alanyl-tRNA synthetase: W7Y_0941.
  L-Arginine => L-Arginyl-tRNA(Arg). ATP + L-Arginine + tRNA(Arg) <=> AMP + Diphosphate + L-Arginyl-tRNA(Arg) (R03646, EC 6.1.1.19). Catalysed by arginyl-tRNA synthetase: W7Y_1415.
  L-Asparaginyl-tRNA(Asn) => L-Aspartyl-tRNA(Asn). L-Asparaginyl-tRNA(Asn) + L-Glutamate + Orthophosphate + ADP <=> L-Aspartyl-tRNA(Asn) + L-Glutamine + ATP + H2O (R04212, EC 6.3.5.6). Catalysed by aspartyl-tRNA(Asn)/glutamyl-tRNA(Gln) amidotransferase subunit A: W7Y_1469; aspartyl-tRNA(Asn)/glutamyl-tRNA(Gln) amidotransferase subunit B: W7Y_1468; aspartyl-tRNA(Asn)/glutamyl-tRNA(Gln) amidotransferase subunit C: W7Y_1470.
  L-Cysteine => L-Cysteinyl-tRNA(Cys). ATP + L-Cysteine + tRNA(Cys) <=> AMP + Diphosphate + L-Cysteinyl-tRNA(Cys) (R03650, EC 6.1.1.16). Catalysed by cysteinyl-tRNA synthetase: W7Y_0270.
  Glutaminyl-tRNA => L-Glutamyl-tRNA(Gln). Glutaminyl-tRNA + L-Glutamate + Orthophosphate + ADP <=> L-Glutamyl-tRNA(Gln) + L-Glutamine + ATP + H2O (R03905, EC 6.3.5.7). Catalysed by aspartyl-tRNA(Asn)/glutamyl-tRNA(Gln) amidotransferase subunit A: W7Y_1469; aspartyl-tRNA(Asn)/glutamyl-tRNA(Gln) amidotransferase subunit B: W7Y_1468; aspartyl-tRNA(Asn)/glutamyl-tRNA(Gln) amidotransferase subunit C: W7Y_1470.
  Glycine => Glycyl-tRNA(Gly). ATP + Glycine + tRNA(Gly) <=> AMP + Diphosphate + Glycyl-tRNA(Gly) (R03654, EC 6.1.1.14). Catalysed by glycyl-tRNA synthetase: W7Y_1239.
  L-Histidine => L-Histidyl-tRNA(His). ATP + L-Histidine + tRNA(His) <=> AMP + Diphosphate + L-Histidyl-tRNA(His) (R03655, EC 6.1.1.21). Catalysed by histidyl-tRNA synthetase: W7Y_0671.
  L-Isoleucine => L-Isoleucyl-tRNA(Ile). ATP + L-Isoleucine + tRNA(Ile) <=> AMP + Diphosphate + L-Isoleucyl-tRNA(Ile) (R03656, EC 6.1.1.5). Catalysed by isoleucyl-tRNA synthetase: W7Y_1296.
  L-Leucine => L-Leucyl-tRNA. ATP + L-Leucine + tRNA(Leu) <=> AMP + Diphosphate + L-Leucyl-tRNA (R03657, EC 6.1.1.4). Catalysed by leucyl-tRNA synthetase: W7Y_0757.
  L-Lysine => L-Lysyl-tRNA. ATP + L-Lysine + tRNA(Lys) <=> AMP + Diphosphate + L-Lysyl-tRNA (R03658, EC 6.1.1.6). Catalysed by lysyl-tRNA synthetase, class II: W7Y_0439.
  L-Methionine => L-Methionyl-tRNA. ATP + L-Methionine + tRNA(Met) <=> AMP + Diphosphate + L-Methionyl-tRNA (R03659, EC 6.1.1.10). Catalysed by methionyl-tRNA synthetase: W7Y_1537.
  L-Methionyl-tRNA + 10-Formyltetrahydrofolate <=> Tetrahydrofolate + N-Formylmethionyl-tRNA (R03940, EC 2.1.2.9). Catalysed by methionyl-tRNA formyltransferase: W7Y_0638.
  L-Phenylalanine => L-Phenylalanyl-tRNA(Phe). ATP + L-Phenylalanine + tRNA(Phe) <=> AMP + Diphosphate + L-Phenylalanyl-tRNA(Phe) (R03660, EC 6.1.1.20). Catalysed by phenylalanyl-tRNA synthetase alpha chain: W7Y_0719; phenylalanyl-tRNA synthetase beta chain: W7Y_0720.
  L-Proline => L-Prolyl-tRNA(Pro). ATP + L-Proline + tRNA(Pro) <=> AMP + Diphosphate + L-Prolyl-tRNA(Pro) (R03661, EC 6.1.1.15). Catalysed by prolyl-tRNA synthetase: W7Y_0535.
  L-Serine => L-Seryl-tRNA(Ser). ATP + L-Serine + tRNA(Ser) <=> AMP + Diphosphate + L-Seryl-tRNA(Ser) (R03662, EC 6.1.1.11). Catalysed by seryl-tRNA synthetase: W7Y_0425.
  L-Threonine => L-Threonyl-tRNA(Thr). ATP + L-Threonine + tRNA(Thr) <=> AMP + Diphosphate + L-Threonyl-tRNA(Thr) (R03663, EC 6.1.1.3). Catalysed by threonyl-tRNA synthetase: W7Y_0829.
  L-Tryptophan => L-Tryptophanyl-tRNA(Trp). ATP + L-Tryptophan + tRNA(Trp) <=> AMP + Diphosphate + L-Tryptophanyl-tRNA(Trp) (R03664, EC 6.1.1.2). Catalysed by tryptophanyl-tRNA synthetase: W7Y_0071.
  L-Valine => L-Valyl-tRNA(Val). ATP + L-Valine + tRNA(Val) <=> AMP + Diphosphate + L-Valyl-tRNA(Val) (R03665, EC 6.1.1.9). Catalysed by valyl-tRNA synthetase: W7Y_1460.
  L-Aspartate => L-Aspartyl-tRNA(Asp). tRNA(Asp) + L-Aspartate + ATP <=> L-Aspartyl-tRNA(Asp) + Diphosphate + AMP (R05577, EC 6.1.1.12). Catalysed by aspartyl-tRNA synthetase: W7Y_0670.
  L-Glutamate => L-Glutamyl-tRNA(Glu). tRNA(Glu) + L-Glutamate + ATP <=> L-Glutamyl-tRNA(Glu) + Diphosphate + AMP (R05578, EC 6.1.1.17). Catalysed by glutamyl-tRNA synthetase: W7Y_0232.
  L-Serine => L-Seryl-tRNA(Sec). ATP + L-Serine + tRNA(Sec) <=> AMP + Diphosphate + L-Seryl-tRNA(Sec) (R08218, EC 6.1.1.11). Catalysed by seryl-tRNA synthetase: W7Y_0425.

## Other genes on the map
  W7Y_0016: tRNA-Ala [K14218]
  W7Y_0751: tRNA-Ala [K14218]
  W7Y_0752: tRNA-Ala [K14218]
  W7Y_1544: tRNA-Ala [K14218]
  W7Y_0591: tRNA-Arg [K14219]
  W7Y_1075: tRNA-Arg [K14219]
  W7Y_1076: tRNA-Arg [K14219]
  W7Y_1324: tRNA-Arg [K14219]
  W7Y_1420: tRNA-Arg [K14219]
  W7Y_0765: tRNA-Asn [K14220]
  W7Y_0767: tRNA-Asn [K14220]
  W7Y_0490: tRNA-Asp [K14221]
  W7Y_0491: tRNA-Asp [K14221]
  W7Y_0837: tRNA-Cys [K14222]
  W7Y_0234: tRNA-Gln [K14223]
  W7Y_0746: tRNA-Gln [K14223]
  W7Y_0233: tRNA-Glu [K14224]
  W7Y_0466: tRNA-Glu [K14224]
  W7Y_0104: tRNA-Gly [K14225]
  W7Y_0320: tRNA-Gly [K14225]
  W7Y_0831: tRNA-Gly [K14225]
  W7Y_1286: tRNA-Gly [K14225]
  W7Y_0838: tRNA-Gly [K14225]
  W7Y_0619: tRNA-His [K14226]
  W7Y_0017: tRNA-Ile [K14227]
  W7Y_0912: tRNA-Leu [K14228]
  W7Y_1625: tRNA-Leu [K14228]
  W7Y_0288: tRNA-Leu [K14228]
  W7Y_0984: tRNA-Leu [K14228]
  W7Y_1014: tRNA-Leu [K14228]
  W7Y_0182: tRNA-Lys [K14229]
  W7Y_1488: tRNA-Lys [K14229]
  W7Y_0510: tRNA-Met [K14230]
  W7Y_1437: tRNA-Met [K14230]
  W7Y_0364: tRNA-Met [K14230]
  W7Y_0492: tRNA-Phe [K14231]
  W7Y_0438: tRNA-Pro [K14232]
  W7Y_0811: tRNA-Pro [K14232]
  W7Y_0976: tRNA-Pro [K14232]
  W7Y_0371: tRNA-Ser [K14233]
  W7Y_0413: tRNA-Ser [K14233]
  W7Y_0424: tRNA-Ser [K14233]
  W7Y_1521: tRNA-Ser [K14233]
  W7Y_0289: tRNA-Thr [K14234]
  W7Y_0363: tRNA-Thr [K14234]
  W7Y_1607: tRNA-Thr [K14234]
  W7Y_0308: tRNA-Trp [K14235]
  W7Y_0362: tRNA-Tyr [K14236]
  W7Y_0835: tRNA-Val [K14237]
  W7Y_0836: tRNA-Val [K14237]
  W7Y_1285: tRNA-Val [K14237]
  W7Y_1256: tRNA-Val [K14237]
